Lactococcus_lactis_subsp._cremoris_MG1363_GCF_000009425.1 (wupeng1998/PEAR): Purine metabolism
Organism: Lactococcus cremoris subsp. cremoris MG1363
14 reactions and 11 genes.
The model file names no subsystems; reactions are grouped by the subsystem or pathway that their identifiers have in BiGG, VMH, KEGG or MetaCyc, so a group may be only a fragment of its pathway.

1. 2-(Formamido)-N1-(5-phosphoribosyl)acetamidine cyclo-ligase (ADP-forming) (R04208)
   ATP + 2-(Formamido)-N1-(5-phospho-D-ribosyl)acetamidine → ADP + 5-amino-1-(5-phospho-D-ribosyl)imidazole + Phosphate  (cytosol)
   Genes: WP_011834923.1

2. Adenylate kinase (DYTK2)
   DTMP + Ttp ⇌ DTDP + Tdp  (cytosol)
   Genes: WP_011677149.1

3. Adenine phosphoribosyltransferase (ADPT2), EC 2.4.2.7
   C04051 + 5-Phospho-alpha-D-ribose 1-diphosphate → 5-Amino-1-(5-Phospho-D-ribosyl)imidazole-4-carboxamide + Diphosphate  (cytosol)
   Genes: WP_011834623.1

4. AICART2, EC 6.3.4.23
   1198 5-Amino-1-(5-Phospho-D-ribosyl)imidazole-4-carboxamide + 1198 ATP + 1198 Formate → 1198 ADP + 1198 5-Formamido-1-(5-phospho-D-ribosyl)imidazole-4-carboxamide + 1198 Phosphate  (cytosol)
   Genes: WP_014734903.1

5. DGTP:pyruvate 2-O-phosphotransferase, cytosol (AGPOP), EC 2.7.1.40
   DGDP + H+ + Phosphoenolpyruvate → DGTP + Pyruvate  (cytosol)
   Genes: WP_011835026.1

6. X (GDPDPKE)
   ATP + GTP + 6 H+ → AMP + PppGpp  (cytosol)
   Genes: WP_011675156.1 or WP_011834435.1

7. X (PPGPPDPE)
   H2O + PppGpp → GTP + 7 H+ + Diphosphate  (cytosol)
   Genes: WP_011675156.1

8. X (GDTPR)
   H2O + PppGpp → 8 H+ + Phosphate + Guanosine 3',5'-bis(diphosphate)  (cytosol)
   Genes: WP_011834435.1

9. Adenylate kinase (TPK1)
   Trimetaphosphate + Ttp → 2 Tdp  (cytosol)
   Genes: WP_011677149.1 Closed in the default model.

10. Deoxyadenosine kinase (DADNK), EC 2.7.1.145, 2.7.1.74, 2.7.1.76
   ATP + Deoxyadenosine → ADP + DAMP + H+  (cytosol)
   Genes: WP_011835206.1

11. Deoxyguanosine kinase (DGNSK), EC 2.7.1.113, 2.7.1.145, 2.7.1.74
   ATP + Deoxyguanosine → ADP + DGMP + H+  (cytosol)
   Genes: WP_011835859.1 or WP_011835206.1

12. DATP:pyruvate O2-phosphotransferase Purine metabolism EC:2.7.1.40 (r0280)
   DADP + H+ + Phosphoenolpyruvate → DATP + Pyruvate  (cytosol)
   Genes: WP_011835026.1

13. X (AP3S)
   ADP + ATP + 4 H+ → P1,P3-Bis(5-adenosyl) triphosphate + Diphosphate  (cytosol)
   Genes: WP_011834442.1

14. X (RNTR2_2)
   1198 Reduced FMN + 1198 GTP → 1198 DGTP + 1198 FMN + 1198 H2O  (cytosol)
   Genes: WP_011834354.1

Genes: WP_011834923.1, WP_011677149.1, WP_011834623.1, WP_011835026.1, WP_011675156.1, WP_011834435.1, WP_011835206.1, WP_011835859.1, WP_011834442.1, WP_014734903.1, WP_011834354.1